One subsystem of AGORA 1.03 Veillonella parvula Te3, DSM 2008, a genome-scale metabolic model of Veillonella parvula Te3, DSM 2008: 21 reactions and 18 genes.

- 5-Deoxyadenosine + H2O => 5-deoxyribose + Adenine in the cytosol. 5-deoxyadenosine nuclosidase, no gene assigned.
- N(2)-acetyl-L-ornithine + 2-Oxoglutarate <=> 2-acetamido-5-oxopentanoate + L-glutamate(1-) in the cytosol. acetylornithine transaminase (EC 2.6.1.11), encoded by 479436.15.peg.1298.
- ATP + L-glutamate(1-) => ADP + L-Glutamate 5-phosphate in the cytosol. glutamate 5-kinase (EC 2.7.2.11), encoded by 479436.15.peg.806.
- L-Glutamate 5-phosphate + H+ + NADPH <=> L-Glutamate 5-semialdehyde + NADP+ + phosphate in the cytosol. Glutamate-5-semialdehyde dehydrogenase, reversible, encoded by 479436.15.peg.807.
- N(2)-acetyl-L-ornithine + L-glutamate(1-) <=> N-acetyl-L-glutamate(2-) + Ornithine in the cytosol. ornithine transacetylase (EC 2.3.1.35), encoded by 479436.15.peg.1263.
- N-acetyl-L-glutamate(2-) + ATP => N-acetyl-L-gamma-glutamyl phosphate(3-) + ADP in the cytosol. acetylglutamate kinase (EC 2.7.2.8), encoded by 479436.15.peg.1299.
- S-Adenosyl-L-methionine + H+ <=> S-Adenosylmethioninamine + CO2 in the cytosol. Adenosylmethionine decarboxylase, encoded by 479436.15.peg.436.
- Allophanate + H2O + 3 H+ => 2 CO2 + 2 Ammonium in the cytosol. allophanate hydrolase (EC 3.5.1.54), encoded by 479436.15.peg.460 and 479436.15.peg.461.
- 4-Guanidinobutanamide + H2O => 4-Guanidinobutanoate + Ammonium in the cytosol. amidase (EC 3.5.1.4), encoded by 479436.15.peg.387.
- H2O + 2-Phenylacetamide => Ammonium + phenylacetate in the cytosol. amidase (EC 3.5.1.11, 3.5.1.4), encoded by 479436.15.peg.387.
- Acetamide + H2O => acetate + Ammonium in the cytosol. amidase (EC 3.5.1.4), encoded by 479436.15.peg.387.
- Acrylamide + H2O => acrylate + Ammonium in the cytosol. amidase (EC 3.5.1.4), encoded by 479436.15.peg.387.
- L-argininium(1+) + H+ => agmatinium(2+) + CO2 in the cytosol. arginine decarboxylase (EC 4.1.1.19), encoded by 479436.15.peg.607.
- ATP + CO2 + Ammonium => ADP + Carbamoyl phosphate + 2 H+ in the cytosol. Carbamate kinase, encoded by 479436.15.peg.1261.
- N(2)-acetyl-L-ornithine + Carbamoyl phosphate => N-Acetyl-L-citrulline + phosphate in the cytosol. N-acetylornithine carbamoyltransferase, encoded by 479436.15.peg.1262 or 479436.15.peg.1301.
- 2-Oxoglutarate + erythro-4-hydroxy-L-glutamate(1-) => 4-hydroxy-2-oxoglutarate(2-) + L-glutamate(1-) in the cytosol. L-Erythro-4-Hydroxyglutamate:2-Oxoglutarate Aminotransferase (EC 2.6.1.23), encoded by 479436.15.peg.74 or 479436.15.peg.1098.
- 5-Methylthioadenosine + H2O => 5-Methylthio-D-ribose + Adenine in the cytosol. methylthioadenosine nucleosidase (EC 3.2.2.16, 3.2.2.9), no gene assigned.
- 5-Methylthioadenosine + phosphate => 5-Methylthio-5-deoxy-D-ribose 1-phosphate + Adenine in the cytosol. 5-Methylthioadenosine Phosphorylase (EC 2.4.2.28), encoded by 479436.15.peg.942.
- 5-Methylthio-5-deoxy-D-ribose 1-phosphate <=> 5-Methylthio-5-deoxy-D-ribulose 1-phosphate in the cytosol. 5-Methylthioribose-1-Phosphate Isomerase (EC 5.3.1.23), encoded by 479436.15.peg.941.
- NADP+ + L-proline <=> 1-Pyrroline-5-carboxylate + 2 H+ + NADPH in the cytosol. L-ProlineNADP+ 5-oxidoreductase, encoded by 479436.15.peg.1418.
- NAD+ + L-proline => 1-Pyrroline-5-carboxylate + 2 H+ + NADH in the cytosol. L-ProlineNAD+ 5-Oxidoreductase (EC 1.5.1.2, 1.5.99.8), encoded by 479436.15.peg.1418.

Genes: 479436.15.peg.1299, 479436.15.peg.1262, 479436.15.peg.1301, 479436.15.peg.1298, 479436.15.peg.436, 479436.15.peg.460, 479436.15.peg.461, 479436.15.peg.387, 479436.15.peg.607, 479436.15.peg.1261, 479436.15.peg.74, 479436.15.peg.1098, 479436.15.peg.807, 479436.15.peg.806, 479436.15.peg.942, 479436.15.peg.941, 479436.15.peg.1263, 479436.15.peg.1418

Subsystem: Arginine and proline metabolism